One subsystem of human (SysBioChalmers/EnzymeConstrained_humanModels), a genome-scale metabolic model of Homo sapiens: 21 reactions and 39 genes.

1. HMR_5130, EC 6.1.1.1
   ATP + tRNA(tyr) + tyrosine => AMP + L-tyrosyl-tRNA(tyr) + PPi  (cytosol)
   Genes: (YARS1 [YARS]) or (YARS2)

2. HMR_5131, EC 6.1.1.7
   alanine + ATP + tRNA(ala) => AMP + L-alanyl-tRNA(ala) + PPi  (cytosol)
   Genes: (AARS1 [AARS]) or (AARS2)

3. HMR_5132, EC 6.1.1.19
   arginine + ATP + tRNA(arg) => AMP + L-arginyl-tRNA(arg) + PPi  (cytosol)
   Genes: (RARS1 [RARS]) or (RARS2)

4. HMR_5133, EC 6.1.1.22
   asparagine + ATP + tRNA(asn) => AMP + L-asparaginyl-tRNA(asn) + PPi  (cytosol)
   Genes: (NARS1 [NARS]) or (NARS2)

5. HMR_5134, EC 6.1.1.12
   aspartate + ATP + tRNA(asp) => AMP + L-aspartyl-tRNA(asp) + PPi  (cytosol)
   Genes: (DARS1 [DARS]) or (DARS2)

6. HMR_5135, EC 6.1.1.16
   ATP + cysteine + tRNA(cys) => AMP + L-cysteinyl-tRNA(cys) + PPi  (cytosol)
   Genes: (CARS1 [CARS]) or (CARS2)

7. HMR_5136, EC 6.1.1.18
   ATP + glutamine + tRNA(gln) => AMP + L-glutaminyl-tRNA(gln) + PPi  (cytosol)
   Genes: QARS

8. HMR_5137, EC 6.1.1.17
   ATP + glutamate + tRNA(glu) => AMP + L-glutamyl-tRNA(glu) + PPi  (cytosol)
   Genes: (EARS2) or (EPRS1 [EPRS])

9. HMR_5138, EC 6.1.1.14
   ATP + glycine + tRNA(gly) => AMP + glycyl-tRNA(gly) + PPi  (cytosol)
   Genes: GARS

10. HMR_5139, EC 6.1.1.21
   ATP + histidine + tRNA(his) => AMP + L-histidyl-tRNA(his) + PPi  (cytosol)
   Genes: (HARS2) or (HARS1 [HARS])

11. HMR_5140, EC 6.1.1.5
   ATP + isoleucine + tRNA(ile) => AMP + L-isoleucyl-tRNA(ile) + PPi  (cytosol)
   Genes: (IARS2) or (IARS1 [IARS])

12. HMR_5141, EC 6.1.1.4
   ATP + leucine + tRNA(leu) => AMP + L-leucyl-tRNA(leu) + PPi  (cytosol)
   Genes: (LARS2) or (LARS1 [LARS])

13. HMR_5142, EC 6.1.1.6
   ATP + lysine + tRNA(lys) => AMP + L-lysyl-tRNA(lys) + PPi  (cytosol)
   Genes: KARS1 [KARS]

14. HMR_5143, EC 6.1.1.10
   ATP + methionine + tRNA(met) => AMP + L-methionyl-tRNA(met) + PPi  (cytosol)
   Genes: (MARS) or (MARS2)

15. HMR_5144, EC 2.1.2.9
   10-formyl-THF + L-methionyl-tRNA(met) => N-formylmethionyl-tRNA + THF  (cytosol)
   Genes: MTFMT

16. HMR_5145, EC 6.1.1.20
   ATP + phenylalanine + tRNA(phe) => AMP + L-phenylalanyl-tRNA(phe) + PPi  (cytosol)
   Genes: (FARSB) or (FARS2) or (FARSA)

17. HMR_5146, EC 6.1.1.15
   ATP + proline + tRNA(pro) => AMP + L-prolyl-tRNA(pro) + PPi  (cytosol)
   Genes: (EPRS1 [EPRS]) or (PARS2)

18. HMR_5147, EC 6.1.1.11
   ATP + serine + tRNA(ser) => AMP + L-seryl-tRNA(ser) + PPi  (cytosol)
   Genes: (SARS) or (SARS2)

19. HMR_5148, EC 6.1.1.3
   ATP + threonine + tRNA(thr) => AMP + L-threonyl-tRNA(thr) + PPi  (cytosol)
   Genes: (TARS1 [TARS]) or (TARS2) or (TARS3 [TARSL2])

20. HMR_5149, EC 6.1.1.2
   ATP + tRNA(trp) + tryptophan => AMP + L-tryptophanyl-tRNA(trp) + PPi  (cytosol)
   Genes: (WARS2) or (WARS1 [WARS])

21. HMR_5150, EC 6.1.1.9
   ATP + tRNA(val) + valine => AMP + L-valyl-tRNA(val) + PPi  (cytosol)
   Genes: (VARS2) or (VARS1 [VARS])

Genes: YARS1, YARS2, AARS1, AARS2, RARS1, RARS2, NARS1, NARS2, DARS1, DARS2, CARS1, CARS2, QARS, EARS2, EPRS1, GARS, HARS2, HARS1, IARS2, IARS1, LARS2, LARS1, KARS1, MARS, MARS2, MTFMT, FARSB, FARS2, FARSA, PARS2, SARS, SARS2, TARS1, TARS2, TARS3, WARS2, WARS1, VARS2, VARS1

Subsystem: Aminoacyl-tRNA biosynthesis